One subsystem of Path2Models BMID000000140480, a genome-scale metabolic model of Streptococcus suis ST3: 8 reactions and 5 genes.
The model assigns no subsystems; reactions are grouped by the KEGG pathway of their KEGG reaction, so a group may be only a fragment of its pathway. Arrows are two-way because the pipeline did not curate directions.

- H(+) + AMP + Holo-[carboxylase] <=> biotinyl-5'-AMP + Apo-[carboxylase] in the intracellular. Biotinyl-5'-AMP:apo-[carboxylase] ligase (AMP-forming) (EC 6.3.4.10, 6.3.4.11, 6.3.4.15, 6.3.4.9), encoded by SSUST3_1472.
- H(+) + ATP + biotin <=> diphosphate(3-) + biotinyl-5'-AMP in the intracellular. biotin:CoA ligase (AMP-forming) (EC 6.2.1.11, 6.3.4.10, 6.3.4.11, 6.3.4.15, 6.3.4.9), encoded by SSUST3_1472.
- H(+) + NADPH + 3-Ketoglutaryl-[acp] methyl ester <=> NADP(+) + 3-Hydroxyglutaryl-[acp] methyl ester in the intracellular. 3-hydroxyglutaryl-[acp]-methyl-ester:NADP+ oxidoreductase (EC 1.1.1.100), encoded by SSUST3_1431 or SSUST3_1638.
- H2O + Enoylglutaryl-[acp] methyl ester <=> 3-Hydroxyglutaryl-[acp] methyl ester in the intracellular. 3-hydroxyglutaryl-[acp]-methyl-ester hydro-lyase (EC 4.2.1.59), encoded by SSUST3_1635.
- H(+) + NADPH + 3-Ketopimeloyl-[acp] methyl ester <=> NADP(+) + 3-Hydroxypimeloyl-[acp] methyl ester in the intracellular. 3-hydroxypimeloyl-[acp]-methyl-ester:NADP+ oxidoreductase (EC 1.1.1.100), encoded by SSUST3_1431 or SSUST3_1638.
- H2O + Enoylpimeloyl-[acp] methyl ester <=> 3-Hydroxypimeloyl-[acp] methyl ester in the intracellular. 3-hydroxypimeloyl-[acp]-methyl-ester hydro-lyase (EC 4.2.1.59), encoded by SSUST3_1635.
- CO(2) + holo-[acyl-carrier protein] + 3-Ketopimeloyl-[acp] methyl ester <=> carboxyacetyl-[acyl-carrier protein] + Glutaryl-[acp] methyl ester in the intracellular. glutaryl-[acp]-methyl-ester:malonyl-[acyl-carrier protein] C-acyltransferase (decarboxylating) (EC 2.3.1.179, 2.3.1.41), encoded by SSUST3_1637.
- CO(2) + holo-[acyl-carrier protein] + 3-Ketoglutaryl-[acp] methyl ester <=> carboxyacetyl-[acyl-carrier protein] + Malonyl-[acp] methyl ester in the intracellular. malonyl-[acyl-carrier protein]-methyl-ester:malonyl-[acyl-carrier protein] C-acyltransferase (EC 2.3.1.179, 2.3.1.41), encoded by SSUST3_1637.

Subsystem: Biotin metabolism